AGORA2 Salmonella enterica subsp enterica serovar Montevideo str 413180: Glyoxylate and dicarboxylate metabolism
Organism: Salmonella enterica subsp enterica serovar Montevideo str 413180
12 reactions and 27 genes.

1. 2-Hydroxy-3-oxoadipate glyoxylate-lyase (carboxylating)
   2-Hydroxy-3-oxoadipate + CO2 <-> 2-Oxoglutarate + glyoxylate + H+  (cytosol)
   Genes: QX48_RS01930

2. Glyoxylate Oxidase
   glyoxylate + H2O + NAD+ -> 2 H+ + NADH + oxalate(2-)  (cytosol)
   Genes: WP_001097675.1 or WP_000153505.1 or QX48_RS13120 or WP_000183988.1
   MetaNetX MNXR100304

3. Glyoxylate synthase, reversible, EC 2.3.3.9
   CoA + H+ + L-malate <-> Acetyl-CoA + glyoxylate + H2O  (cytosol)
   Genes: 858315.3.3118_44.peg
   MetaNetX MNXR3388

4. formamidase, EC 3.5.1.49
   Formamide + H2O -> Formate + Ammonium  (cytosol)

5. Formate Dehydrogenase, EC 1.2.1.2
   Formate + NAD+ -> CO2 + NADH  (cytosol)
   Genes: QX48_RS19095 or QX48_RS19105 or QX48_RS19100 or (QX48_RS09785 or QX48_RS09780) or QX48_RS09770 or QX48_RS09775 or QX48_RS09790
   Rhea 15988; KEGG R00519; MetaNetX MNXR99475

6. hydroxypyruvate isomerase, EC 5.3.1.22
   3-hydroxypyruvate <-> 2-Hydroxy-3-oxopropanoate  (cytosol)
   Genes: QX48_RS11690
   MetaNetX MNXR3014

7. tartronate semialdehyde reductase irreversible
   2-Hydroxy-3-oxopropanoate + H+ + NADH -> D-glycerate + NAD+  (cytosol)
   Genes: (QX48_RS06850 or WP_000178106.1) or (QX48_RS06850 or WP_000178106.1)

8. Glycerate Kinase, EC 2.7.1.165, 2.7.1.31
   ATP + D-glycerate -> D-Glycerate 2-phosphate + ADP + H+  (cytosol)
   Genes: WP_000789740.1 or QX48_RS18335 or QX48_RS00900
   KEGG R08572; MetaNetX MNXR100329

9. tartronate semialdehyde reductase, NADP, EC 1.1.1.60
   2-Hydroxy-3-oxopropanoate + H+ + NADPH <-> D-glycerate + NADP+  (cytosol)
   Genes: (WP_000178106.1 or QX48_RS06850) or (QX48_RS06850 or WP_000178106.1)
   MetaNetX MNXR6034

10. lacaldehyde reductase (S-propane-1,2-diol forming), EC 1.1.1.77
   H+ + (S)-lactaldehyde + NADH <-> (S)-propane-1,2-diol + NAD+  (cytosol)
   Genes: (QX48_RS12350 or WP_000009253.1 or WP_000013555.1) or (QX48_RS12350 or WP_000013555.1 or WP_000009253.1)
   Rhea 15936; KEGG R02258; MetaNetX MNXR95714

11. Phosphoglycolate Phosphatase, EC 3.1.3.18
   2-phosphonatoglycolate(3-) + H2O -> glycolate + phosphate  (cytosol)
   Genes: QX48_RS06710 or WP_000359652.1
   MetaNetX MNXR4193

12. L(+)-tartrate dehydratase, EC 4.2.1.32
   L-tartrate -> H2O + Oxaloacetate  (cytosol)
   Genes: QX48_RS07350 or QX48_RS07355
   MetaNetX MNXR8544